AGORA2 Staphylococcus aureus subsp aureus NBRC 100910: Squalene and cholesterol synthesis
Organism: Staphylococcus aureus subsp aureus NBRC 100910
5 reactions and 5 genes.

reaction | equation | compartment | EC | gene rule | PMID
Hydroxymethylglutaryl CoA synthase | CoA + H+ + Hydroxymethylglutaryl-CoA ⇌ Acetoacetyl-CoA + Acetyl-CoA + H2O | cytosol | 2.3.3.10 | SAUA01S_RS10525 | -
Mevalonate Kinase (ATP) Cytosol | ATP + (R)-mevalonate → (R)-5-phosphonatomevalonate(3-) + ADP + H+ | cytosol | - | SAUA01S_RS05780 | -
Phosphomevalonate Kinase, Cytosol | (R)-5-phosphonatomevalonate(3-) + ATP → (R)-5-Diphosphomevalonate + ADP | cytosol | - | SAUA01S_RS05770 | -
Diphosphomevalonate Decarboxylase, Cytosol | (R)-5-Diphosphomevalonate + ATP → ADP + CO2 + Isopentenyl diphosphate + phosphate | cytosol | - | SAUA01S_RS05775 | -
Isopentenyl-Diphosphate D-Isomerase | Isopentenyl diphosphate ⇌ Dimethylallyl diphosphate | cytosol | 5.3.3.2 | SAUA01S_RS09390 | -

Genes: SAUA01S_RS05775, SAUA01S_RS10525, SAUA01S_RS09390, SAUA01S_RS05780, SAUA01S_RS05770